# Metabolic pathways - Prevotella melaninogenica (part 3 of 5)
KEGG pathway pmz01100
Organism: Prevotella melaninogenica (Prokaryotes > Bacteria > Bacteroidota > Prevotella)
Genes are placed on KEGG's reference pathway by orthology. The organism may not use every step.

[PreQ1 biosynthesis, GTP => 7-Aminomethyl-7-deazaguanine (module M00988, partly present)]
4. 2,5-Diamino-6-(5'-triphosphoryl-3',4'-trihydroxy-2'-oxopentyl)-amino-4-oxopyrimidine <=> 7,8-Dihydroneopterin 3'-triphosphate. Reaction R04639 (folE), as in step 4 of module M00126.
5. 7,8-Dihydroneopterin 3'-triphosphate <=> 6-Carboxy-5,6,7,8-tetrahydropterin. Reaction R09959. No gene is listed for this step.
6. 6-Carboxy-5,6,7,8-tetrahydropterin <=> 7-Carboxy-7-carbaguanine. Reaction R10002. No gene is listed for this step.
7. 7-Carboxy-7-carbaguanine <=> 7-Cyano-7-carbaguanine. 2 ATP + Ammonia + 7-Carboxy-7-carbaguanine <=> 2 AMP + 2 Diphosphate + 7-Cyano-7-carbaguanine (R09978, EC 6.3.4.20). Catalysed by 7-cyano-7-deazaguanine synthase: HMPREF0659_A6963.
8. 7-Cyano-7-carbaguanine <=> 7-Aminomethyl-7-carbaguanine. 7-Aminomethyl-7-carbaguanine + 2 NADP+ <=> 7-Cyano-7-carbaguanine + 2 NADPH + 2 H+ (R07605, EC 1.7.1.13). Catalysed by 7-cyano-7-deazaguanine reductase: queF (HMPREF0659_A6013).

[Shikimate pathway, phosphoenolpyruvate + erythrose-4P => chorismate (module M00022, partly present)]
1. Phosphoenolpyruvate + D-Erythrose 4-phosphate <=> 2-Dehydro-3-deoxy-D-arabino-heptonate 7-phosphate. Reaction R01826. No gene is listed for this step.
2. 2-Dehydro-3-deoxy-D-arabino-heptonate 7-phosphate <=> 3-Dehydroquinate. 2-Dehydro-3-deoxy-D-arabino-heptonate 7-phosphate <=> 3-Dehydroquinate + Orthophosphate (R03083, EC 4.2.3.4). Catalysed by 3-dehydroquinate synthase: aroB (HMPREF0659_A7146).
3. 3-Dehydroquinate <=> 3-Dehydroshikimate. 3-Dehydroquinate <=> 3-Dehydroshikimate + H2O (R03084, EC 4.2.1.10). Catalysed by 3-dehydroquinate dehydratase II: aroQ (HMPREF0659_A6335).
4. 3-Dehydroshikimate <=> Shikimate. Reaction R02413. No gene is listed for this step.
5. Shikimate <=> Shikimate 3-phosphate. ATP + Shikimate <=> ADP + Shikimate 3-phosphate (R02412, EC 2.7.1.71). Catalysed by shikimate kinase: aroK (HMPREF0659_A5135).
6. Shikimate 3-phosphate <=> 5-O-(1-Carboxyvinyl)-3-phosphoshikimate. Phosphoenolpyruvate + Shikimate 3-phosphate <=> Orthophosphate + 5-O-(1-Carboxyvinyl)-3-phosphoshikimate (R03460, EC 2.5.1.19). Catalysed by 3-phosphoshikimate 1-carboxyvinyltransferase: HMPREF0659_A5455.
7. 5-O-(1-Carboxyvinyl)-3-phosphoshikimate <=> Chorismate. 5-O-(1-Carboxyvinyl)-3-phosphoshikimate <=> Chorismate + Orthophosphate (R01714, EC 4.2.3.5). Catalysed by chorismate synthase: aroC (HMPREF0659_A5519).

[Guanine ribonucleotide biosynthesis, IMP => GDP,GTP (module M00050, partly present)]
1. IMP <=> Xanthosine 5'-phosphate. IMP + NAD+ + H2O <=> Xanthosine 5'-phosphate + NADH + H+ (R01130, EC 1.1.1.205). Catalysed by IMP dehydrogenase: guaB (HMPREF0659_A6175).
2. Xanthosine 5'-phosphate <=> GMP. ATP + Xanthosine 5'-phosphate + Ammonia <=> AMP + Diphosphate + GMP (R01230, EC 6.3.5.2). Catalysed by GMP synthase (glutamine-hydrolysing): guaA (HMPREF0659_A5937). Alternatively: ATP + Xanthosine 5'-phosphate + L-Glutamine + H2O <=> AMP + Diphosphate + GMP + L-Glutamate (R01231, EC 6.3.5.2). Catalysed by GMP synthase (glutamine-hydrolysing): guaA.
3. GMP <=> GDP. ATP + GMP <=> ADP + GDP (R00332, EC 2.7.4.8). Catalysed by guanylate kinase: gmk (HMPREF0659_A5246).
4. GDP <=> GTP. Reaction R00330. No gene is listed for this step.

[Deoxyribonucleotide biosynthesis, ADP/GDP/CDP/UDP => dATP/dGTP/dCTP/dUTP (module M00053, partly present)]
1. ADP <=> dADP. dADP + Thioredoxin disulfide + H2O <=> Thioredoxin + ADP (R02017, EC 1.17.4.1). Catalysed by ribonucleoside-diphosphate reductase alpha chain: HMPREF0659_A5008, HMPREF0659_A7405; ribonucleoside-diphosphate reductase beta chain: HMPREF0659_A5009.
2. dADP <=> dATP. Reaction R01137. No gene is listed for this step.
3. New starting compound: GDP <=> dGDP. dGDP + Thioredoxin disulfide + H2O <=> GDP + Thioredoxin (R02019, EC 1.17.4.1). Catalysed by ribonucleoside-diphosphate reductase alpha chain: HMPREF0659_A5008, HMPREF0659_A7405; ribonucleoside-diphosphate reductase beta chain: HMPREF0659_A5009.
4. dGDP <=> dGTP. Reaction R01857. No gene is listed for this step.
5. New starting compound: CDP <=> dCDP. dCDP + Thioredoxin disulfide + H2O <=> Thioredoxin + CDP (R02024, EC 1.17.4.1). Catalysed by ribonucleoside-diphosphate reductase alpha chain: HMPREF0659_A5008, HMPREF0659_A7405; ribonucleoside-diphosphate reductase beta chain: HMPREF0659_A5009.
6. dCDP <=> dCTP. Reaction R02326. No gene is listed for this step.
7. New starting compound: UDP <=> dUDP. dUDP + Thioredoxin disulfide + H2O <=> Thioredoxin + UDP (R02018, EC 1.17.4.1). Catalysed by ribonucleoside-diphosphate reductase alpha chain: HMPREF0659_A5008, HMPREF0659_A7405; ribonucleoside-diphosphate reductase beta chain: HMPREF0659_A5009.
8. dUDP <=> dUTP. Reaction R02331. No gene is listed for this step.

[Pantothenate biosynthesis, valine/L-aspartate => pantothenate (module M00119, partly present)]
1. L-Valine <=> 3-Methyl-2-oxobutanoic acid. L-Valine + 2-Oxoglutarate <=> 3-Methyl-2-oxobutanoic acid + L-Glutamate (R01214, EC 2.6.1.42). Catalysed by branched-chain amino acid aminotransferase: ilvE (HMPREF0659_A5829).
2. 3-Methyl-2-oxobutanoic acid <=> 2-Dehydropantoate. 5,10-Methylenetetrahydrofolate + 3-Methyl-2-oxobutanoic acid + H2O <=> Tetrahydrofolate + 2-Dehydropantoate (R01226, EC 2.1.2.11). Catalysed by 3-methyl-2-oxobutanoate hydroxymethyltransferase: panB (HMPREF0659_A6837).
3. 2-Dehydropantoate <=> (R)-Pantoate. Reaction R02472. No gene is listed for this step.
4. New starting compound: L-Aspartate <=> beta-Alanine. L-Aspartate <=> beta-Alanine + CO2 (R00489, EC 4.1.1.11). Catalysed by aspartate 1-decarboxylase: panD (HMPREF0659_A6884).
5. (R)-Pantoate + beta-Alanine <=> Pantothenate. ATP + (R)-Pantoate + beta-Alanine <=> AMP + Diphosphate + Pantothenate (R02473, EC 6.3.2.1). Catalysed by pantoate--beta-alanine ligase: panC (HMPREF0659_A6885).

[Adenine ribonucleotide degradation, AMP => Urate (module M00958, partly present)]
1. AMP <=> IMP. Reaction R00181. No gene is listed for this step.
2. IMP <=> Inosine. IMP + H2O <=> Inosine + Orthophosphate (R01126, EC 3.1.3.5). Catalysed by 5'-nucleotidase: HMPREF0659_A5395; 5'/3'-nucleotidase: HMPREF0659_A6072.
3. From the substrate of step 1: AMP <=> Adenosine. AMP + H2O <=> Adenosine + Orthophosphate (R00183, EC 3.1.3.5). Catalysed by 5'-nucleotidase: HMPREF0659_A5395; 5'/3'-nucleotidase: HMPREF0659_A6072.
4. Adenosine <=> Inosine. Adenosine + H2O <=> Inosine + Ammonia (R01560, EC 3.5.4.4). Catalysed by purine-nucleoside/S-methyl-5'-thioadenosine phosphorylase / adenosine deaminase: HMPREF0659_A5385.
5. Inosine <=> Hypoxanthine. Inosine + Orthophosphate <=> Hypoxanthine + alpha-D-Ribose 1-phosphate (R01863, EC 2.4.2.1). Catalysed by purine-nucleoside phosphorylase: HMPREF0659_A5845; purine-nucleoside/S-methyl-5'-thioadenosine phosphorylase / adenosine deaminase: HMPREF0659_A5385.
6. Hypoxanthine <=> Xanthine. Reaction R01768 or R01769. No gene is listed for this step.
7. Xanthine <=> Urate. Reaction R02103 or R02107. No gene is listed for this step.

[UDP-MurNAc biosynthesis, Fru-6P => UDP-MurNAc (module M00995, partly present)]
1. D-Fructose 6-phosphate <=> D-Glucosamine 6-phosphate. L-Glutamine + D-Fructose 6-phosphate <=> L-Glutamate + D-Glucosamine 6-phosphate (R00768, EC 2.6.1.16). Catalysed by glutamine---fructose-6-phosphate transaminase (isomerizing): glmS (HMPREF0659_A5882).
2. D-Glucosamine 6-phosphate <=> alpha-D-Glucosamine 1-phosphate. Reaction R02060. No gene is listed for this step.
3. alpha-D-Glucosamine 1-phosphate <=> N-Acetyl-alpha-D-glucosamine 1-phosphate. Reaction R05332. No gene is listed for this step.
4. N-Acetyl-alpha-D-glucosamine 1-phosphate <=> UDP-N-acetyl-alpha-D-glucosamine. Reaction R00416. No gene is listed for this step.
5. UDP-N-acetyl-alpha-D-glucosamine <=> UDP-N-acetyl-3-(1-carboxyvinyl)-D-glucosamine. Phosphoenolpyruvate + UDP-N-acetyl-alpha-D-glucosamine <=> UDP-N-acetyl-3-(1-carboxyvinyl)-D-glucosamine + Orthophosphate (R00660, EC 2.5.1.7). Catalysed by UDP-N-acetylglucosamine 1-carboxyvinyltransferase: murA (HMPREF0659_A5250).
6. UDP-N-acetyl-3-(1-carboxyvinyl)-D-glucosamine <=> UDP-N-acetylmuramate. UDP-N-acetylmuramate + NAD+ <=> UDP-N-acetyl-3-(1-carboxyvinyl)-D-glucosamine + NADH + H+ (R03191, EC 1.3.1.98). Catalysed by UDP-N-acetylmuramate dehydrogenase: murB (HMPREF0659_A6525). Alternatively: UDP-N-acetylmuramate + NADP+ <=> UDP-N-acetyl-3-(1-carboxyvinyl)-D-glucosamine + NADPH + H+ (R03192, EC 1.3.1.98). Catalysed by UDP-N-acetylmuramate dehydrogenase: murB.

[C10-C20 isoprenoid biosynthesis, bacteria (module M00364, partly present)]
1. Dimethylallyl diphosphate + Isopentenyl diphosphate <=> Geranyl diphosphate. Dimethylallyl diphosphate + Isopentenyl diphosphate <=> Diphosphate + Geranyl diphosphate (R01658, EC 2.5.1.1). Catalysed by geranylgeranyl diphosphate synthase, type II: HMPREF0659_A7168.
2. Geranyl diphosphate + Isopentenyl diphosphate <=> trans,trans-Farnesyl diphosphate. Geranyl diphosphate + Isopentenyl diphosphate <=> Diphosphate + trans,trans-Farnesyl diphosphate (R02003, EC 2.5.1.10). Catalysed by geranylgeranyl diphosphate synthase, type II: HMPREF0659_A7168.
3. trans,trans-Farnesyl diphosphate + Isopentenyl diphosphate <=> Geranylgeranyl diphosphate. trans,trans-Farnesyl diphosphate + Isopentenyl diphosphate <=> Diphosphate + Geranylgeranyl diphosphate (R02061, EC 2.5.1.29). Catalysed by geranylgeranyl diphosphate synthase, type II: HMPREF0659_A7168.

[Adenine ribonucleotide biosynthesis, IMP => ADP,ATP (module M00049, partly present)]
1. IMP <=> N6-(1,2-Dicarboxyethyl)-AMP. GTP + IMP + L-Aspartate <=> GDP + Orthophosphate + N6-(1,2-Dicarboxyethyl)-AMP (R01135, EC 6.3.4.4). Catalysed by adenylosuccinate synthase: purA (HMPREF0659_A5774).
2. N6-(1,2-Dicarboxyethyl)-AMP <=> AMP. N6-(1,2-Dicarboxyethyl)-AMP <=> Fumarate + AMP (R01083, EC 4.3.2.2). Catalysed by adenylosuccinate lyase: purB.
3. AMP <=> ADP. ATP + AMP <=> 2 ADP (R00127, EC 2.7.4.3). Catalysed by adenylate kinase: HMPREF0659_A5382.
4. ADP <=> ATP. Reaction R00331. No gene is listed for this step.

[Pyrimidine ribonucleotide biosynthesis, UMP => UDP/UTP,CDP/CTP (module M00052, partly present)]
1. UMP <=> UDP. ATP + UMP <=> ADP + UDP (R00158, EC 2.7.4.22). Catalysed by uridylate kinase: pyrH (HMPREF0659_A5437).
2. UDP <=> UTP. Reaction R00156. No gene is listed for this step.
3. UTP <=> CTP. ATP + UTP + Ammonia <=> ADP + Orthophosphate + CTP (R00571, EC 6.3.4.2). Catalysed by CTP synthase: pyrG (HMPREF0659_A6996). Alternatively: ATP + UTP + L-Glutamine + H2O <=> ADP + Orthophosphate + CTP + L-Glutamate (R00573, EC 6.3.4.2). Catalysed by CTP synthase: pyrG.
4. CTP <=> CDP. Reaction R00570. No gene is listed for this step.

[Galactose degradation, Leloir pathway, galactose => alpha-D-glucose-1P (module M00632, partly present)]
1. D-Galactose <=> alpha-D-Galactose (R10619, EC 5.1.3.3). Catalysed by aldose 1-epimerase: HMPREF0659_A5511, HMPREF0659_A6476.
2. alpha-D-Galactose <=> alpha-D-Galactose 1-phosphate. ATP + alpha-D-Galactose <=> ADP + alpha-D-Galactose 1-phosphate (R01092, EC 2.7.1.6). Catalysed by galactokinase: galK (HMPREF0659_A6474).
3. alpha-D-Galactose 1-phosphate + UDP-glucose <=> UDP-alpha-D-galactose + D-Glucose 1-phosphate. Reaction R00955. No gene is listed for this step.
4. UDP-alpha-D-galactose <=> UDP-glucose. UDP-glucose <=> UDP-alpha-D-galactose (R00291, EC 5.1.3.2). Catalysed by UDP-glucose 4-epimerase: galE (HMPREF0659_A6741).

[Fatty acid biosynthesis, initiation (module M00082, partly present)]
1. Acetyl-CoA <=> Malonyl-CoA. Reaction R00742. No gene is listed for this step.
2. Malonyl-CoA <=> Malonyl-[acyl-carrier protein]. Malonyl-CoA + Acyl-carrier protein <=> CoA + Malonyl-[acyl-carrier protein] (R01626, EC 2.3.1.39). Catalysed by [acyl-carrier-protein] S-malonyltransferase: fabD (HMPREF0659_A6909).
3. From the substrate of step 1: Acetyl-CoA <=> Acetyl-[acyl-carrier protein]. Reaction R01624. No gene is listed for this step.
4. Acetyl-[acyl-carrier protein] + Malonyl-[acyl-carrier protein] <=> Acetoacetyl-[acp]. Reaction R04355 (fabF), as in step 1 of module M00083.
  Alternative to steps 3-4: Acetyl-CoA + Malonyl-[acyl-carrier protein] <=> Acetoacetyl-[acp]. Acetyl-CoA + Malonyl-[acyl-carrier protein] <=> Acetoacetyl-[acp] + CoA + CO2 (R10707, EC 2.3.1.180). Catalysed by 3-oxoacyl-[acyl-carrier-protein] synthase III: fabHA (HMPREF0659_A6190).

[Pyrimidine deoxyribonucleotide biosynthesis, UDP => dTTP (module M00938, partly present)]
1. UDP <=> dUDP. Reaction R02018 (HMPREF0659_A5008, HMPREF0659_A7405, HMPREF0659_A5009), as in step 7 of module M00053.
2. dUDP <=> dUTP. Reaction R02331. No gene is listed for this step.
3. dUTP <=> dUMP. dUTP + H2O <=> dUMP + Diphosphate (R02100, EC 3.6.1.23). Catalysed by dUTP diphosphatase: dut (HMPREF0659_A6246).
4. dUMP <=> dTMP. dUMP + 5,10-Methylenetetrahydrofolate <=> Dihydrofolate + dTMP (R02101, EC 2.1.1.45). Catalysed by thymidylate synthase: thyA (HMPREF0659_A6806).
5. dTMP <=> dTDP. Reaction R02094. No gene is listed for this step.
6. dTDP <=> dTTP. Reaction R02093. No gene is listed for this step.

[Guanine ribonucleotide degradation, GMP => Urate (module M00959, partly present)]
1. GMP <=> Guanosine. GMP + H2O <=> Guanosine + Orthophosphate (R01227, EC 3.1.3.5). Catalysed by 5'-nucleotidase: HMPREF0659_A5395; 5'/3'-nucleotidase: HMPREF0659_A6072.
2. Guanosine <=> Guanine. Guanosine + Orthophosphate <=> Guanine + alpha-D-Ribose 1-phosphate (R02147, EC 2.4.2.1). Catalysed by purine-nucleoside phosphorylase: HMPREF0659_A5845; purine-nucleoside/S-methyl-5'-thioadenosine phosphorylase / adenosine deaminase: HMPREF0659_A5385.
3. Guanine <=> Xanthine. Guanine + H2O <=> Xanthine + Ammonia (R01676, EC 3.5.4.3). Catalysed by guanine deaminase: HMPREF0659_A7118.
4. Xanthine <=> Urate. Reaction R02103 or R02107. No gene is listed for this step.

[Thiamine salvage pathway, HMP/HET => TMP (module M00899, partly present)]
1. 5-(2-Hydroxyethyl)-4-methylthiazole <=> 4-Methyl-5-(2-phosphooxyethyl)thiazole. Reaction R04448. No gene is listed for this step.
2. New starting compound: 4-Amino-5-hydroxymethyl-2-methylpyrimidine <=> 4-Amino-2-methyl-5-(phosphooxymethyl)pyrimidine. ATP + 4-Amino-5-hydroxymethyl-2-methylpyrimidine <=> ADP + 4-Amino-2-methyl-5-(phosphooxymethyl)pyrimidine (R03471, EC 2.7.1.49). Catalysed by hydroxymethylpyrimidine/phosphomethylpyrimidine kinase: thiD, HMPREF0659_A6270.
3. 4-Amino-2-methyl-5-(phosphooxymethyl)pyrimidine <=> 4-Amino-5-hydroxymethyl-2-methylpyrimidine diphosphate. Reaction R04509 (thiD, HMPREF0659_A6270), as in step 4 of module M00896.
4. 4-Amino-5-hydroxymethyl-2-methylpyrimidine diphosphate + 4-Methyl-5-(2-phosphooxyethyl)thiazole <=> Thiamin monophosphate. 4-Amino-5-hydroxymethyl-2-methylpyrimidine diphosphate + 4-Methyl-5-(2-phosphooxyethyl)thiazole <=> Diphosphate + Thiamin monophosphate (R03223, EC 2.5.1.3). Catalysed by thiamine-phosphate pyrophosphorylase: thiE, HMPREF0659_A5801, HMPREF0659_A6684.

[Methionine degradation (module M00035, partly present)]
1. L-Methionine <=> S-Adenosyl-L-methionine. Orthophosphate + Diphosphate + S-Adenosyl-L-methionine <=> ATP + L-Methionine + H2O (R00177, EC 2.5.1.6). Catalysed by S-adenosylmethionine synthetase: metK (HMPREF0659_A6331).
2. S-Adenosyl-L-methionine <=> S-Adenosyl-L-homocysteine. S-Adenosyl-L-methionine + DNA cytosine <=> S-Adenosyl-L-homocysteine + 5-Methylcytosine in DNA (R04858, EC 2.1.1.37). Catalysed by DNA (cytosine-5)-methyltransferase 1: hhaIM (HMPREF0659_A7336).
3. S-Adenosyl-L-homocysteine <=> L-Homocysteine. Reaction R00192. No gene is listed for this step.
4. L-Serine + L-Homocysteine <=> L-Cystathionine. Reaction R01290. No gene is listed for this step.

[Lipoic acid biosynthesis, plants and bacteria, octanoyl-ACP => dihydrolipoyl-E2/H (module M00881, partly present)]
1. Octanoyl-[acp] <=> [Lipoyl-carrier protein E2]-N6-octanoyl-L-lysine. Reaction R12427. No gene is listed for this step.
2. [Lipoyl-carrier protein E2]-N6-octanoyl-L-lysine <=> Enzyme N6-(dihydrolipoyl)lysine. [Lipoyl-carrier protein E2]-N6-octanoyl-L-lysine + [Fe-S] cluster scaffold protein carrying a [4Fe-4S]2+ cluster + 2 S-Adenosyl-L-methionine + 2 Reduced [2Fe-2S] ferredoxin + 8 H+ <=> Enzyme N6-(dihydrolipoyl)lysine + [Fe-S] cluster scaffold protein + 2 Hydrogen sulfide + 4 Fe2+ + 2 L-Methionine + 2 5'-Deoxyadenosine + 2 Oxidized [2Fe-2S] ferredoxin (R12423, EC 2.8.1.8). Catalysed by lipoyl synthase: lipA (HMPREF0659_A6168).
3. From the substrate of step 1: Octanoyl-[acp] <=> [Glycine cleavage system H]-N6-octanoyl-L-lysine. Reaction R12428. No gene is listed for this step.
4. [Glycine cleavage system H]-N6-octanoyl-L-lysine <=> Dihydrolipoylprotein. [Glycine cleavage system H]-N6-octanoyl-L-lysine + [Fe-S] cluster scaffold protein carrying a [4Fe-4S]2+ cluster + 2 S-Adenosyl-L-methionine + 2 Reduced [2Fe-2S] ferredoxin + 8 H+ <=> Dihydrolipoylprotein + [Fe-S] cluster scaffold protein + 2 Hydrogen sulfide + 4 Fe2+ + 2 L-Methionine + 2 5'-Deoxyadenosine + 2 Oxidized [2Fe-2S] ferredoxin (R12424, EC 2.8.1.8). Catalysed by lipoyl synthase: lipA.

[UDP-GalNAcA biosynthesis, UDP-GlcNAc => UDP-GalNAcA (module M01036, partly present)]
1. UDP-N-acetyl-alpha-D-glucosamine <=> UDP-N-acetyl-2-amino-2-deoxy-D-glucuronate. UDP-N-acetyl-alpha-D-glucosamine + 2 NAD+ + H2O <=> UDP-N-acetyl-2-amino-2-deoxy-D-glucuronate + 2 NADH + 2 H+ (R00421, EC 1.1.1.136). Catalysed by UDP-N-acetyl-D-glucosamine/UDP-N-acetyl-D-galactosamine dehydrogenase: HMPREF0659_A5908.
2. UDP-N-acetyl-2-amino-2-deoxy-D-glucuronate <=> UDP-N-acetyl-D-galactosaminuronic acid. Reaction R08706. No gene is listed for this step.
3. From the substrate of step 1: UDP-N-acetyl-alpha-D-glucosamine <=> UDP-N-acetyl-D-galactosamine. Reaction R00418. No gene is listed for this step.
4. UDP-N-acetyl-D-galactosamine <=> UDP-N-acetyl-D-galactosaminuronic acid. UDP-N-acetyl-D-galactosamine + 2 NAD+ + H2O <=> UDP-N-acetyl-D-galactosaminuronic acid + 2 NADH + 2 H+ (R06894, EC 1.1.1.-). Catalysed by UDP-N-acetyl-D-glucosamine/UDP-N-acetyl-D-galactosamine dehydrogenase: HMPREF0659_A5908.

[UDP-MurNAc biosynthesis, anhMurNAc => UDP-MurNAc (module M00996, partly present)]
1. 1,6-Anhydro-N-acetyl-beta-muramate <=> N-Acetylmuramic acid 6-phosphate. Reaction R12755. No gene is listed for this step.
2. N-Acetylmuramic acid 6-phosphate <=> N-Acetylmuramate. Reaction R11785. No gene is listed for this step.
3. N-Acetylmuramate <=> N-Acetylmuramic acid alpha-1-phosphate. N-Acetylmuramate + ATP <=> N-Acetylmuramic acid alpha-1-phosphate + ADP (R11024, EC 2.7.1.221). Catalysed by N-acetylmuramate 1-kinase: HMPREF0659_A5818.
4. N-Acetylmuramic acid alpha-1-phosphate <=> UDP-N-acetylmuramate. N-Acetylmuramic acid alpha-1-phosphate + UTP <=> UDP-N-acetylmuramate + Diphosphate (R11025, EC 2.7.7.99). Catalysed by N-acetyl-alpha-D-muramate 1-phosphate uridylyltransferase: HMPREF0659_A5938.

[Further reactions]
  3-Oxopropanoate <=> 3-Hydroxypropanoate. 3-Hydroxypropanoate + NADP+ <=> 3-Oxopropanoate + NADPH + H+ (R09289, EC 1.1.1.-). Catalysed by 3-hydroxy acid dehydrogenase / malonic semialdehyde reductase: HMPREF0659_A5792.
  Pyruvate <=> Oxaloacetate. ATP + Pyruvate + HCO3- <=> ADP + Orthophosphate + Oxaloacetate (R00344, EC 6.4.1.1). Catalysed by pyruvate carboxylase subunit B: HMPREF0659_A6986.
  2-Oxoglutarate <=> L-Glutamate. L-Glutamate + NADP+ + H2O <=> 2-Oxoglutarate + Ammonia + NADPH + H+ (R00248, EC 1.4.1.13, 1.4.1.4). Catalysed by glutamate dehydrogenase (NADP+): gdh (HMPREF0659_A5353), gdhA (HMPREF0659_A5590); glutamate synthase (NADPH) small chain: gltA (HMPREF0659_A6962).
  5'-Methylthioadenosine <=> S-Methyl-5-thio-D-ribose 1-phosphate. 5'-Methylthioadenosine + Orthophosphate <=> Adenine + S-Methyl-5-thio-D-ribose 1-phosphate (R01402, EC 2.4.2.28). Catalysed by purine-nucleoside/S-methyl-5'-thioadenosine phosphorylase / adenosine deaminase: HMPREF0659_A5385.
  (S)-3-Methyl-2-oxopentanoic acid <=> L-Isoleucine. L-Isoleucine + 2-Oxoglutarate <=> (S)-3-Methyl-2-oxopentanoic acid + L-Glutamate (R02199, EC 2.6.1.42). Catalysed by branched-chain amino acid aminotransferase: ilvE.
  CTP + D-Ribitol 5-phosphate <=> CDP-ribitol. CTP + D-Ribitol 5-phosphate <=> Diphosphate + CDP-ribitol (R02921, EC 2.7.7.40). Catalysed by D-ribitol-5-phosphate cytidylyltransferase: HMPREF0659_A5242.
  3-(Imidazol-4-yl)-2-oxopropyl phosphate <=> L-Histidinol phosphate. L-Histidinol phosphate + 2-Oxoglutarate <=> 3-(Imidazol-4-yl)-2-oxopropyl phosphate + L-Glutamate (R03243, EC 2.6.1.9). Catalysed by histidinol-phosphate aminotransferase: hisC (HMPREF0659_A6790).
  Hydroxypyruvate <=> D-Glycerate. D-Glycerate + NAD+ <=> Hydroxypyruvate + NADH + H+ (R01388, EC 1.1.1.29). Catalysed by glycerate dehydrogenase: pdxB (HMPREF0659_A7303).
  D-Glycerate <=> 2-Phospho-D-glycerate. D-Glycerate + ATP <=> 2-Phospho-D-glycerate + ADP (R08572, EC 2.7.1.165). Catalysed by glycerate 2-kinase: HMPREF0659_A5842.
  L-Glutamate <=> L-Glutamyl-tRNA(Glu). tRNA(Glu) + L-Glutamate + ATP <=> L-Glutamyl-tRNA(Glu) + Diphosphate + AMP (R05578, EC 6.1.1.17). Catalysed by glutamyl-tRNA synthetase: gltX (HMPREF0659_A5276).
  Hydroxymethylbilane <=> Uroporphyrinogen III. Hydroxymethylbilane <=> Uroporphyrinogen III + H2O (R03165, EC 4.2.1.75). Catalysed by uroporphyrinogen-III synthase: hemD (HMPREF0659_A6329).
  Coproporphyrinogen III <=> Protoporphyrinogen IX. Coproporphyrinogen III + 2 S-Adenosyl-L-methionine <=> Protoporphyrinogen IX + 2 CO2 + 2 L-Methionine + 2 5'-Deoxyadenosine (R06895, EC 1.3.98.3). Catalysed by oxygen-independent coproporphyrinogen III oxidase: hemN (HMPREF0659_A5198).
  Protoporphyrinogen IX <=> Protoporphyrin. Protoporphyrinogen IX + 3 Oxygen <=> Protoporphyrin + 3 Hydrogen peroxide (R03222, EC 1.3.3.4). Catalysed by protoporphyrinogen/coproporphyrinogen III oxidase: hemG (HMPREF0659_A5199).
  2-Phosphoglycolate <=> Glycolate. 2-Phosphoglycolate + H2O <=> Glycolate + Orthophosphate (R01334, EC 3.1.3.18). Catalysed by phosphoglycolate phosphatase: HMPREF0659_A6736, HMPREF0659_A7196.
  Uridine <=> alpha-D-Ribose 1-phosphate. Uridine + Orthophosphate <=> Uracil + alpha-D-Ribose 1-phosphate (R01876, EC 2.4.2.3). Catalysed by uridine phosphorylase: HMPREF0659_A6645.
  2-Methoxy-6-all-trans-polyprenyl-1,4-benzoquinol <=> 5-Methoxy-2-methyl-3-(all-trans-polyprenyl)benzene-1,4-diol. S-Adenosyl-L-methionine + 2-Methoxy-6-all-trans-polyprenyl-1,4-benzoquinol <=> S-Adenosyl-L-homocysteine + 5-Methoxy-2-methyl-3-(all-trans-polyprenyl)benzene-1,4-diol (R09737, EC 2.1.1.201). Catalysed by demethylmenaquinone methyltransferase / 2-methoxy-6-polyprenyl-1,4-benzoquinol methylase: ubiE.
  UDP-glucose <=> UDP-glucuronate. UDP-glucose + H2O + 2 NAD+ <=> UDP-glucuronate + 2 NADH + 2 H+ (R00286, EC 1.1.1.22). Catalysed by UDPglucose 6-dehydrogenase: HMPREF0659_A5525.
  Cob(II)yrinate a,c diamide <=> Adenosyl cobyrinate a,c diamide. 2 ATP + 2 Cob(II)yrinate a,c diamide + [Reduced NADPH---hemoprotein reductase] <=> 2 Triphosphate + 2 Adenosyl cobyrinate a,c diamide + [Oxidized NADPH---hemoprotein reductase] (R12184, EC 2.5.1.17). Catalysed by cob(I)alamin adenosyltransferase: HMPREF0659_A5264.
  Coproporphyrinogen III <=> Coproporphyrin III. Coproporphyrinogen III + 3 Oxygen <=> Coproporphyrin III + 3 Hydrogen peroxide (R04178, EC 1.3.3.15). Catalysed by protoporphyrinogen/coproporphyrinogen III oxidase: hemG.
  L-Leucine <=> 4-Methyl-2-oxopentanoate. L-Leucine + 2-Oxoglutarate <=> 4-Methyl-2-oxopentanoate + L-Glutamate (R01090, EC 2.6.1.42). Catalysed by branched-chain amino acid aminotransferase: ilvE.
  Oxaloacetate <=> Phosphoenolpyruvate. ATP + Oxaloacetate <=> ADP + Phosphoenolpyruvate + CO2 (R00341, EC 4.1.1.49). Catalysed by phosphoenolpyruvate carboxykinase (ATP): pckA (HMPREF0659_A6371).
  Oxaloacetate <=> L-Aspartate. L-Aspartate + 2-Oxoglutarate <=> Oxaloacetate + L-Glutamate (R00355, EC 2.6.1.1). Catalysed by aspartate aminotransferase: HMPREF0659_A5403, HMPREF0659_A6793.
  Anthraniloyl-CoA <=> 2-Methylquinolin-4-ol. Anthraniloyl-CoA + 2 Malonyl-CoA <=> 2-Methylquinolin-4-ol + 3 CO2 + 3 CoA (R12049, EC 2.3.1.-). Catalysed by acyl carrier protein: acpP (HMPREF0659_A5004).
  Indoleglycerol phosphate <=> Indole. Indoleglycerol phosphate <=> Indole + D-Glyceraldehyde 3-phosphate (R02340, EC 4.2.1.20). Catalysed by tryptophan synthase beta chain: HMPREF0659_A6903.
  Acetate <=> Acetyl-CoA. ATP + Acetate + CoA <=> AMP + Diphosphate + Acetyl-CoA (R00235, EC 6.2.1.1). Catalysed by acetyl-CoA synthetase: HMPREF0659_A6199.
  5,10-Methylenetetrahydrofolate <=> 5-Methyltetrahydrofolate. 5-Methyltetrahydrofolate + NAD+ <=> 5,10-Methylenetetrahydrofolate + NADH + H+ (R07168, EC 1.5.1.54). Catalysed by methylenetetrahydrofolate reductase (NADH): metF (HMPREF0659_A5423).
  2-Oxo-3-hydroxy-4-phosphobutanoate <=> O-Phospho-4-hydroxy-L-threonine. O-Phospho-4-hydroxy-L-threonine + 2-Oxoglutarate <=> 2-Oxo-3-hydroxy-4-phosphobutanoate + L-Glutamate (R05085, EC 2.6.1.52). Catalysed by phosphoserine aminotransferase: serC.
  O-Phospho-4-hydroxy-L-threonine <=> 2-Amino-3-oxo-4-phosphonooxybutyrate. O-Phospho-4-hydroxy-L-threonine + NAD+ <=> 2-Amino-3-oxo-4-phosphonooxybutyrate + NADH + H+ (R05681, EC 1.1.1.262). Catalysed by 4-hydroxythreonine-4-phosphate dehydrogenase: pdxA (HMPREF0659_A5946).
  2-Amino-3-oxo-4-phosphonooxybutyrate <=> 3-Amino-2-oxopropyl phosphate. 2-Amino-3-oxo-4-phosphonooxybutyrate <=> 3-Amino-2-oxopropyl phosphate + CO2 (R07406, EC 1.1.1.262). Catalysed by 4-hydroxythreonine-4-phosphate dehydrogenase: pdxA.
  Thiamin monophosphate <=> Thiamine. Thiamin monophosphate + H2O <=> Thiamine + Orthophosphate (R02135, EC 3.1.3.100). Catalysed by ribosome biogenesis GTPase / thiamine phosphate phosphatase: rsgA (HMPREF0659_A6042).
  Thiamine <=> Thiamin diphosphate. ATP + Thiamine <=> AMP + Thiamin diphosphate (R00619, EC 2.7.6.2). Catalysed by thiamine pyrophosphokinase: HMPREF0659_A6426.
  ADP-glucose <=> Amylose. ADP-glucose + Amylose <=> ADP + Amylose (R02421, EC 2.4.1.21). Catalysed by starch synthase: HMPREF0659_A6886.
  Amylose <=> Starch (R02110, EC 2.4.1.18). Catalysed by 1,4-alpha-glucan branching enzyme: HMPREF0659_A6687.
  (Gal)1 (GlcNAc)2 (S)1 <=> (Gal)1 (GlcNAc)1 (S)1. G13074 + H2O <=> G01391 + N-Acetyl-D-glucosamine (R07809, EC 3.2.1.52). Catalysed by hexosaminidase: HMPREF0659_A5457, HMPREF0659_A6443, HMPREF0659_A7194.
  (Gal)1 (GlcNAc)2 (S)2 <=> (Gal)1 (GlcNAc)1 (S)1. G13073 + H2O <=> G01391 + N-Acetyl-D-glucosamine 6-sulfate (R07810, EC 3.2.1.52). Catalysed by hexosaminidase: HMPREF0659_A5457, HMPREF0659_A6443, HMPREF0659_A7194.
  S-Ribosyl-L-homocysteine <=> L-Homocysteine. S-Ribosyl-L-homocysteine <=> (S)-4,5-Dihydroxypentane-2,3-dione + L-Homocysteine (R01291, EC 4.4.1.21). Catalysed by S-ribosylhomocysteine lyase: luxS (HMPREF0659_A7345).
  Ammonia <=> L-Glutamine. ATP + L-Glutamate + Ammonia <=> ADP + Orthophosphate + L-Glutamine (R00253, EC 6.3.1.2). Catalysed by glutamine synthetase: glnA (HMPREF0659_A5221), HMPREF0659_A5527.
  Chorismate <=> Anthranilate. Chorismate + Ammonia <=> Anthranilate + Pyruvate + H2O (R00985, EC 4.1.3.27). Catalysed by anthranilate synthase component II: HMPREF0659_A5927.
  Chorismate <=> Anthranilate. Chorismate + L-Glutamine <=> Anthranilate + Pyruvate + L-Glutamate (R00986, EC 4.1.3.27). Catalysed by anthranilate synthase component II: HMPREF0659_A5927.
  N-(5-Phospho-D-ribosyl)anthranilate <=> 1-(2-Carboxyphenylamino)-1-deoxy-D-ribulose 5-phosphate (R03509, EC 5.3.1.24). Catalysed by phosphoribosylanthranilate isomerase: HMPREF0659_A5926.
  Indoleglycerol phosphate <=> L-Tryptophan. L-Serine + Indoleglycerol phosphate <=> L-Tryptophan + D-Glyceraldehyde 3-phosphate + H2O (R02722, EC 4.2.1.20). Catalysed by tryptophan synthase beta chain: HMPREF0659_A6903.
  (2R)-3-Sulfolactate <=> 3-Sulfopyruvate. (2R)-3-Sulfolactate + NAD+ <=> 3-Sulfopyruvate + NADH + H+ (R07136, EC 1.1.1.37). Catalysed by malate dehydrogenase: HMPREF0659_A5283.
  L-Tyrosine <=> 3-(4-Hydroxyphenyl)pyruvate. L-Tyrosine + 2-Oxoglutarate <=> 3-(4-Hydroxyphenyl)pyruvate + L-Glutamate (R00734, EC 2.6.1.1, 2.6.1.9). Catalysed by aspartate aminotransferase: HMPREF0659_A5403, HMPREF0659_A6793; histidinol-phosphate aminotransferase: hisC.
  Palmitoyl-CoA <=> 3-Dehydrosphinganine. Palmitoyl-CoA + L-Serine <=> 3-Dehydrosphinganine + CoA + CO2 (R01281, EC 2.3.1.50). Catalysed by serine palmitoyltransferase: HMPREF0659_A5597.
  L-Serine <=> Pyruvate. L-Serine <=> Pyruvate + Ammonia (R00220, EC 4.3.1.17). Catalysed by L-serine dehydratase: HMPREF0659_A5807.
